A KEGG organism pathway
Organism: Kaistella flava (ex Peng et al. 2021) (Prokaryotes > Bacteria > Bacteroidota > Kaistella)
Genes are placed on KEGG's reference pathway by orthology. The organism may not use every step.
Only part of this genome's gene assignments is listed here. (part 4 of 6)

## Reaction sequence 57
3) S-Adenosyl-L-homocysteine <=> L-Homocysteine. S-Adenosyl-L-homocysteine + H2O <=> Adenosine + L-Homocysteine (R00192, EC 3.13.2.1). Catalysed by adenosylhomocysteinase: Q73A0000_08055.
4) L-Serine + L-Homocysteine <=> L-Cystathionine. Reaction R01290 (Q73A0000_00625, Q73A0000_03375), as in step 1 of reaction sequence 33.

## Reaction sequence 58
1) Phosphoenolpyruvate <=> Oxaloacetate. Orthophosphate + Oxaloacetate <=> H2O + Phosphoenolpyruvate + CO2 (R00345, EC 4.1.1.31). Catalysed by phosphoenolpyruvate carboxylase: Q73A0000_07920.
2) Oxaloacetate <=> L-Aspartate. L-Aspartate + 2-Oxoglutarate <=> Oxaloacetate + L-Glutamate (R00355, EC 2.6.1.1). Catalysed by aspartate aminotransferase: Q73A0000_02760, Q73A0000_03085, Q73A0000_14900.
3) L-Aspartate <=> Oxaloacetate. Reaction R00355 (Q73A0000_02760, Q73A0000_03085, Q73A0000_14900), as in step 2 of reaction sequence 58.
4) Oxaloacetate <=> Phosphoenolpyruvate. Reaction R00341 (pckA), as in step 1 of reaction sequence 8.

## Reaction sequence 59 (genes listed for only part of it)
1) Nitrate <=> Nitrite. Reaction R00798.
2) Nitrite <=> Nitric oxide. Nitric oxide + H2O + Ferricytochrome c <=> Nitrite + Ferrocytochrome c + H+ (R00783, EC 1.7.2.1). Catalysed by nitrite reductase (NO-forming): nirK (Q73A0000_14660). Alternatively: Nitric oxide + H2O + Oxidized azurin <=> Nitrite + Reduced azurin + H+ (R00785, EC 1.7.2.1). Catalysed by nitrite reductase (NO-forming): nirK.
3) Nitric oxide <=> Nitrous oxide. Reaction R00294.
4) Nitrous oxide <=> Nitrogen. Nitrogen + 2 Ferricytochrome c + H2O <=> Nitrous oxide + 2 Ferrocytochrome c + 2 H+ (R02804, EC 1.7.2.4). Catalysed by nitrous-oxide reductase: nosZ (Q73A0000_15235).

## Reaction sequence 60 (genes listed for only part of it)
1) UDP-N-acetyl-alpha-D-glucosamine <=> UDP-N-acetyl-2-amino-2-deoxy-D-glucuronate. Reaction R00421 (Q73A0000_09745), as in step 1 of reaction sequence 26.
2) UDP-N-acetyl-2-amino-2-deoxy-D-glucuronate <=> UDP-2-acetamido-2-deoxy-alpha-D-ribo-hex-3-uluronate. Reaction R10140.
3) UDP-2-acetamido-2-deoxy-alpha-D-ribo-hex-3-uluronate <=> UDP-2-acetamido-3-amino-2,3-dideoxy-alpha-D-glucuronate. UDP-2-acetamido-2-deoxy-alpha-D-ribo-hex-3-uluronate + L-Glutamate <=> UDP-2-acetamido-3-amino-2,3-dideoxy-alpha-D-glucuronate + 2-Oxoglutarate (R10141, EC 2.6.1.98). Catalysed by UDP-2-acetamido-2-deoxy-ribo-hexuluronate aminotransferase: Q73A0000_07905.
4) UDP-2-acetamido-3-amino-2,3-dideoxy-alpha-D-glucuronate <=> UDP-2,3-diacetamido-2,3-dideoxy-alpha-D-glucuronate. Acetyl-CoA + UDP-2-acetamido-3-amino-2,3-dideoxy-alpha-D-glucuronate <=> CoA + UDP-2,3-diacetamido-2,3-dideoxy-alpha-D-glucuronate (R10100, EC 2.3.1.201). Catalysed by UDP-2-acetamido-3-amino-2,3-dideoxy-glucuronate N-acetyltransferase: Q73A0000_09730.
5) UDP-2,3-diacetamido-2,3-dideoxy-alpha-D-glucuronate <=> UDP-2,3-diacetamido-2,3-dideoxy-alpha-D-mannuronate. Reaction R09600.

## Reaction sequence 61 (genes listed for only part of it)
1) 3-Phospho-D-glycerate <=> 3-Phosphonooxypyruvate. 3-Phospho-D-glycerate + NAD+ <=> 3-Phosphonooxypyruvate + NADH + H+ (R01513, EC 1.1.1.95). Catalysed by D-3-phosphoglycerate dehydrogenase / 2-oxoglutarate reductase: Q73A0000_01765, Q73A0000_13490, Q73A0000_16640.
2) 3-Phosphonooxypyruvate <=> O-Phospho-L-serine. O-Phospho-L-serine + 2-Oxoglutarate <=> 3-Phosphonooxypyruvate + L-Glutamate (R04173, EC 2.6.1.52). Catalysed by phosphoserine aminotransferase: serC (Q73A0000_01770).
3) O-Phospho-L-serine <=> L-Serine. Reaction R00582.

## Reaction sequence 62 (genes listed for only part of it)
1) L-Arginine <=> Agmatine. L-Arginine <=> Agmatine + CO2 (R00566, EC 4.1.1.19). Catalysed by arginine decarboxylase: Q73A0000_10425.
2) Agmatine <=> Putrescine. Agmatine + H2O <=> Putrescine + Urea (R01157, EC 3.5.3.11). Catalysed by agmatinase: speB (Q73A0000_10410).
3) New starting compound: S-Adenosyl-L-methionine <=> S-Adenosylmethioninamine. Reaction R00178.
4) S-Adenosylmethioninamine + Putrescine <=> Spermidine. Reaction R01920.

## Reaction sequence 63 (genes listed for only part of it)
1) Propanoyl-CoA <=> (S)-Methylmalonyl-CoA. Reaction R01859.
2) (S)-Methylmalonyl-CoA <=> (R)-Methylmalonyl-CoA. (R)-Methylmalonyl-CoA <=> (S)-Methylmalonyl-CoA (R02765, EC 5.1.99.1). Catalysed by methylmalonyl-CoA/ethylmalonyl-CoA epimerase: mce (Q73A0000_01025).
3) (R)-Methylmalonyl-CoA <=> Succinyl-CoA (R00833, EC 5.4.99.2). Catalysed by methylmalonyl-CoA mutase: Q73A0000_04560, scpA (Q73A0000_12980).

## Reaction sequence 64
1) Starch <=> D-Glucose 1-phosphate. Starch + Orthophosphate <=> Amylose + D-Glucose 1-phosphate (R02111, EC 2.4.1.1). Catalysed by glycogen phosphorylase: glgP (Q73A0000_01290), Q73A0000_16405; 4-alpha-glucanotransferase: Q73A0000_10235.
2) D-Glucose 1-phosphate <=> D-Glucose 6-phosphate (R08639, EC 5.4.2.2). Catalysed by phosphoglucomutase: Q73A0000_02755.

## Reaction sequence 65 (genes listed for only part of it)
1) GMP <=> Guanosine. GMP + H2O <=> Guanosine + Orthophosphate (R01227, EC 3.1.3.5). Catalysed by 5'-nucleotidase: Q73A0000_16220; 5'/3'-nucleotidase: surE (Q73A0000_12505).
2) Guanosine <=> Guanine. Guanosine + Orthophosphate <=> Guanine + alpha-D-Ribose 1-phosphate (R02147, EC 2.4.2.1). Catalysed by purine-nucleoside phosphorylase: Q73A0000_14825; purine-nucleoside phosphorylase: deoD (Q73A0000_13810).
3) Guanine <=> Xanthine. Reaction R01676.
4) Xanthine <=> Urate. Reaction R02103 or R02107.

## Reaction sequence 66 (genes listed for only part of it)
1) Lycopene <=> delta-Carotene. Reaction R06963.
2) delta-Carotene <=> alpha-Carotene (R06962, EC 5.5.1.19). Catalysed by lycopene beta-cyclase: Q73A0000_01855.
3) alpha-Carotene <=> Zeinoxanthin. alpha-Carotene + 2 Reduced ferredoxin + H+ + Oxygen <=> Zeinoxanthin + 2 Oxidized ferredoxin + H2O (R07530, EC 1.14.15.24). Catalysed by beta-carotene 3-hydroxylase: Q73A0000_02265.
4) Zeinoxanthin <=> Lutein. Reaction R07531.

## Reaction sequence 67 (genes listed for only part of it)
1) 1,6-Anhydro-N-acetyl-beta-muramate <=> N-Acetylmuramic acid 6-phosphate. ATP + 1,6-Anhydro-N-acetyl-beta-muramate + H2O <=> ADP + N-Acetylmuramic acid 6-phosphate (R12755, EC 2.7.1.170). Catalysed by anhydro-N-acetylmuramic acid kinase: Q73A0000_03320.
2) N-Acetylmuramic acid 6-phosphate <=> N-Acetylmuramate. Reaction R11785.
3) N-Acetylmuramate <=> N-Acetylmuramic acid alpha-1-phosphate. Reaction R11024.
4) N-Acetylmuramic acid alpha-1-phosphate <=> UDP-N-acetylmuramate. N-Acetylmuramic acid alpha-1-phosphate + UTP <=> UDP-N-acetylmuramate + Diphosphate (R11025, EC 2.7.7.99). Catalysed by N-acetyl-alpha-D-muramate 1-phosphate uridylyltransferase: Q73A0000_11425.

## Further reactions
  (S)-3-Hydroxyhexadecanoyl-CoA <=> 3-Oxopalmitoyl-CoA. (S)-3-Hydroxyhexadecanoyl-CoA + NAD+ <=> 3-Oxopalmitoyl-CoA + NADH + H+ (R04737, EC 1.1.1.35). Catalysed by 3-hydroxyacyl-CoA dehydrogenase: Q73A0000_04605.
  3-Oxopalmitoyl-CoA <=> Tetradecanoyl-CoA + Acetyl-CoA. Tetradecanoyl-CoA + Acetyl-CoA <=> CoA + 3-Oxopalmitoyl-CoA (R03991, EC 2.3.1.16). Catalysed by acetyl-CoA acyltransferase: Q73A0000_04615.
  (S)-3-Hydroxytetradecanoyl-CoA <=> 3-Oxotetradecanoyl-CoA. (S)-3-Hydroxytetradecanoyl-CoA + NAD+ <=> 3-Oxotetradecanoyl-CoA + NADH (R04739, EC 1.1.1.35). Catalysed by 3-hydroxyacyl-CoA dehydrogenase: Q73A0000_04605.
  3-Oxotetradecanoyl-CoA <=> Lauroyl-CoA + Acetyl-CoA. Lauroyl-CoA + Acetyl-CoA <=> CoA + 3-Oxotetradecanoyl-CoA (R03858, EC 2.3.1.16). Catalysed by acetyl-CoA acyltransferase: Q73A0000_04615.
  (S)-3-Hydroxydodecanoyl-CoA <=> 3-Oxododecanoyl-CoA. (S)-3-Hydroxydodecanoyl-CoA + NAD+ <=> 3-Oxododecanoyl-CoA + NADH + H+ (R04741, EC 1.1.1.35). Catalysed by 3-hydroxyacyl-CoA dehydrogenase: Q73A0000_04605.
  3-Oxododecanoyl-CoA <=> Decanoyl-CoA + Acetyl-CoA. Decanoyl-CoA + Acetyl-CoA <=> CoA + 3-Oxododecanoyl-CoA (R04742, EC 2.3.1.16). Catalysed by acetyl-CoA acyltransferase: Q73A0000_04615.
  (S)-Hydroxydecanoyl-CoA <=> 3-Oxodecanoyl-CoA. (S)-Hydroxydecanoyl-CoA + NAD+ <=> 3-Oxodecanoyl-CoA + NADH + H+ (R04743, EC 1.1.1.35). Catalysed by 3-hydroxyacyl-CoA dehydrogenase: Q73A0000_04605.
  3-Oxodecanoyl-CoA <=> Octanoyl-CoA + Acetyl-CoA. Octanoyl-CoA + Acetyl-CoA <=> CoA + 3-Oxodecanoyl-CoA (R03778, EC 2.3.1.16). Catalysed by acetyl-CoA acyltransferase: Q73A0000_04615.
  (S)-3-Hydroxyoctanoyl-CoA <=> 3-Oxooctanoyl-CoA. (S)-3-Hydroxyoctanoyl-CoA + NAD+ <=> 3-Oxooctanoyl-CoA + NADH + H+ (R04745, EC 1.1.1.35). Catalysed by 3-hydroxyacyl-CoA dehydrogenase: Q73A0000_04605.
  3-Oxooctanoyl-CoA <=> Hexanoyl-CoA + Acetyl-CoA. Hexanoyl-CoA + Acetyl-CoA <=> CoA + 3-Oxooctanoyl-CoA (R04747, EC 2.3.1.16). Catalysed by acetyl-CoA acyltransferase: Q73A0000_04615.
  (S)-Hydroxyhexanoyl-CoA <=> 3-Oxohexanoyl-CoA. (S)-Hydroxyhexanoyl-CoA + NAD+ <=> 3-Oxohexanoyl-CoA + NADH + H+ (R04748, EC 1.1.1.35). Catalysed by 3-hydroxyacyl-CoA dehydrogenase: Q73A0000_04605.
  3-Oxohexanoyl-CoA <=> Butanoyl-CoA + Acetyl-CoA. Acetyl-CoA + Butanoyl-CoA <=> CoA + 3-Oxohexanoyl-CoA (R01177, EC 2.3.1.16, 2.3.1.9). Catalysed by acetyl-CoA C-acetyltransferase: Q73A0000_04500; acetyl-CoA acyltransferase: Q73A0000_04615.
  Crotonoyl-CoA <=> (S)-3-Hydroxybutanoyl-CoA. (S)-3-Hydroxybutanoyl-CoA <=> Crotonoyl-CoA + H2O (R03026, EC 4.2.1.150). Catalysed by short-chain-enoyl-CoA hydratase: Q73A0000_13555.
  (S)-3-Hydroxybutanoyl-CoA <=> Acetoacetyl-CoA. (S)-3-Hydroxybutanoyl-CoA + NAD+ <=> Acetoacetyl-CoA + NADH + H+ (R01975, EC 1.1.1.35). Catalysed by 3-hydroxyacyl-CoA dehydrogenase: Q73A0000_04605.
  Catechol <=> 2-Hydroxymuconate semialdehyde. Catechol + Oxygen <=> 2-Hydroxymuconate semialdehyde (R00816, EC 1.13.11.2). Catalysed by catechol 2,3-dioxygenase: Q73A0000_01865.
  4-Methylcatechol <=> 2-Hydroxy-5-methyl-cis,cis-muconic semialdehyde. 4-Methylcatechol + Oxygen <=> 2-Hydroxy-5-methyl-cis,cis-muconic semialdehyde (R05295, EC 1.13.11.2). Catalysed by catechol 2,3-dioxygenase: Q73A0000_01865.
  3-Oxo-OPC8-CoA <=> OPC6-CoA. OPC6-CoA + Acetyl-CoA <=> CoA + 3-Oxo-OPC8-CoA (R07891, EC 2.3.1.16). Catalysed by acetyl-CoA acyltransferase: Q73A0000_04615.
  3-Oxo-OPC6-CoA <=> OPC4-CoA. OPC4-CoA + Acetyl-CoA <=> CoA + 3-Oxo-OPC6-CoA (R07895, EC 2.3.1.16). Catalysed by acetyl-CoA acyltransferase: Q73A0000_04615.
  3-Oxo-OPC4-CoA <=> (+)-7-Isojasmonic acid CoA. (+)-7-Isojasmonic acid CoA + Acetyl-CoA <=> CoA + 3-Oxo-OPC4-CoA (R07899, EC 2.3.1.16). Catalysed by acetyl-CoA acyltransferase: Q73A0000_04615.
  (2S)-Ethylmalonyl-CoA <=> (2R)-Ethylmalonyl-CoA (R09979, EC 5.1.99.1). Catalysed by methylmalonyl-CoA/ethylmalonyl-CoA epimerase: mce.
  2-Oxoglutarate <=> L-Glutamate. L-Glutamate + NADP+ + H2O <=> 2-Oxoglutarate + Ammonia + NADPH + H+ (R00248, EC 1.4.1.4). Catalysed by glutamate dehydrogenase (NADP+): Q73A0000_12060.
  D-Erythrose 4-phosphate + Glycerone phosphate <=> Sedoheptulose 1,7-bisphosphate. Sedoheptulose 1,7-bisphosphate <=> Glycerone phosphate + D-Erythrose 4-phosphate (R01829, EC 4.1.2.13). Catalysed by fructose-bisphosphate aldolase, class I: Q73A0000_16375; fructose-bisphosphate aldolase, class II: fbaA.
  (S)-3-Methyl-2-oxopentanoic acid <=> L-Isoleucine. L-Isoleucine + 2-Oxoglutarate <=> (S)-3-Methyl-2-oxopentanoic acid + L-Glutamate (R02199, EC 2.6.1.42). Catalysed by branched-chain amino acid aminotransferase: Q73A0000_03055.
  5-Oxopentanoate <=> Glutarate. 5-Oxopentanoate + NAD+ + H2O <=> Glutarate + NADH + H+ (R02401, EC 1.2.1.20). Catalysed by succinate-semialdehyde dehydrogenase / glutarate-semialdehyde dehydrogenase: Q73A0000_15555.
  Glutaryl-CoA <=> Crotonoyl-CoA. Glutaryl-CoA + Electron-transferring flavoprotein <=> Crotonoyl-CoA + Reduced electron-transferring flavoprotein + CO2 (R02488, EC 1.3.8.6). Catalysed by glutaryl-CoA dehydrogenase: Q73A0000_03105.
  Hydroxypyruvate <=> D-Glycerate. D-Glycerate + NAD+ <=> Hydroxypyruvate + NADH + H+ (R01388, EC 1.1.1.26). Catalysed by glyoxylate reductase: Q73A0000_02820.
  Uridine <=> alpha-D-Ribose 1-phosphate. Uridine + Orthophosphate <=> Uracil + alpha-D-Ribose 1-phosphate (R01876, EC 2.4.2.3). Catalysed by uridine phosphorylase: Q73A0000_11565.
  Thiamin monophosphate <=> Thiamin diphosphate. ATP + Thiamin monophosphate <=> ADP + Thiamin diphosphate (R00617, EC 2.7.4.16). Catalysed by thiamine-monophosphate kinase: thiL (Q73A0000_11875).
  2-Methoxy-6-all-trans-polyprenyl-1,4-benzoquinol <=> 5-Methoxy-2-methyl-3-(all-trans-polyprenyl)benzene-1,4-diol. S-Adenosyl-L-methionine + 2-Methoxy-6-all-trans-polyprenyl-1,4-benzoquinol <=> S-Adenosyl-L-homocysteine + 5-Methoxy-2-methyl-3-(all-trans-polyprenyl)benzene-1,4-diol (R09737, EC 2.1.1.201). Catalysed by demethylmenaquinone methyltransferase / 2-methoxy-6-polyprenyl-1,4-benzoquinol methylase: ubiE.
  Cob(II)yrinate a,c diamide <=> Adenosyl cobyrinate a,c diamide. 2 ATP + 2 Cob(II)yrinate a,c diamide + [Reduced NADPH---hemoprotein reductase] <=> 2 Triphosphate + 2 Adenosyl cobyrinate a,c diamide + [Oxidized NADPH---hemoprotein reductase] (R12184, EC 2.5.1.17). Catalysed by cob(I)alamin adenosyltransferase: Q73A0000_10435.
  2-Hydroxy-6-ketononatrienedioate <=> 2-Hydroxy-2,4-pentadienoate. 2-Hydroxy-6-ketononatrienedioate + H2O <=> 2-Hydroxy-2,4-pentadienoate + Fumarate (R06789, EC 3.7.1.14). Catalysed by 2-hydroxy-6-oxonona-2,4-dienedioate hydrolase: Q73A0000_12775.
  Phenylacetyl-CoA <=> 2-(1,2-Epoxy-1,2-dihydrophenyl)acetyl-CoA. Phenylacetyl-CoA + Oxygen + NADPH + H+ <=> 2-(1,2-Epoxy-1,2-dihydrophenyl)acetyl-CoA + H2O + NADP+ (R09838, EC 1.14.13.149). Catalysed by ring-1,2-phenylacetyl-CoA epoxidase subunit PaaA: paaA (Q73A0000_14090); ring-1,2-phenylacetyl-CoA epoxidase subunit PaaC: paaC (Q73A0000_14740); ring-1,2-phenylacetyl-CoA epoxidase subunit PaaD: paaJ (Q73A0000_14735).
  2-(1,2-Epoxy-1,2-dihydrophenyl)acetyl-CoA <=> 2-Oxepin-2(3H)-ylideneacetyl-CoA (R09837, EC 5.3.3.18). Catalysed by 2-(1,2-epoxy-1,2-dihydrophenyl)acetyl-CoA isomerase: Q73A0000_14730.
  2-Oxepin-2(3H)-ylideneacetyl-CoA <=> 3-Oxo-5,6-dehydrosuberyl-CoA semialdehyde. 2-Oxepin-2(3H)-ylideneacetyl-CoA + H2O <=> 3-Oxo-5,6-dehydrosuberyl-CoA semialdehyde (R09836, EC 3.3.2.12). Catalysed by oxepin-CoA hydrolase / 3-oxo-5,6-dehydrosuberyl-CoA semialdehyde dehydrogenase: paaZ (Q73A0000_14430).
  3-Oxo-5,6-dehydrosuberyl-CoA semialdehyde <=> 3-Oxo-5,6-dehydrosuberyl-CoA. 3-Oxo-5,6-dehydrosuberyl-CoA semialdehyde + NADP+ + H2O <=> 3-Oxo-5,6-dehydrosuberyl-CoA + NADPH + H+ (R09820, EC 1.2.1.91). Catalysed by oxepin-CoA hydrolase / 3-oxo-5,6-dehydrosuberyl-CoA semialdehyde dehydrogenase: paaZ.
  3-Oxo-5,6-dehydrosuberyl-CoA <=> 5-Carboxy-2-pentenoyl-CoA. 3-Oxo-5,6-dehydrosuberyl-CoA + CoA <=> 5-Carboxy-2-pentenoyl-CoA + Acetyl-CoA (R09839, EC 2.3.1.223). Catalysed by 2-(1,2-epoxy-1,2-dihydrophenyl)acetyl-CoA isomerase: Q73A0000_14730.
  (3S)-3-Hydroxyadipyl-CoA <=> 3-Oxoadipyl-CoA. (3S)-3-Hydroxyadipyl-CoA + NAD+ <=> 3-Oxoadipyl-CoA + NADH + H+ (R06941, EC 1.1.1.157). Catalysed by 3-hydroxybutyryl-CoA dehydrogenase: Q73A0000_04830, Q73A0000_14720.
  3-Oxoadipyl-CoA <=> Succinyl-CoA. Succinyl-CoA + Acetyl-CoA <=> CoA + 3-Oxoadipyl-CoA (R00829, EC 2.3.1.16). Catalysed by acetyl-CoA acyltransferase: Q73A0000_04615.
  Coproporphyrin III <=> Fe-coproporphyrin III. Fe-coproporphyrin III + 2 H+ <=> Coproporphyrin III + Fe2+ (R11329, EC 4.99.1.9). Catalysed by protoporphyrin/coproporphyrin ferrochelatase: Q73A0000_09900.
  L-Leucine <=> 4-Methyl-2-oxopentanoate. L-Leucine + 2-Oxoglutarate <=> 4-Methyl-2-oxopentanoate + L-Glutamate (R01090, EC 2.6.1.42). Catalysed by branched-chain amino acid aminotransferase: Q73A0000_03055.
  4-Methyl-2-oxopentanoate + Thiamin diphosphate <=> 3-Methyl-1-hydroxybutyl-ThPP + CO2 (R07601, EC 1.2.4.4). Catalysed by 2-oxoisovalerate dehydrogenase E1 component: Q73A0000_03265.
  3-Methyl-1-hydroxybutyl-ThPP + Enzyme N6-(lipoyl)lysine <=> [Dihydrolipoyllysine-residue (2-methylpropanoyl)transferase] S-(3-methylbutanoyl)dihydrolipoyllysine + Thiamin diphosphate (R07602, EC 1.2.4.4). Catalysed by 2-oxoisovalerate dehydrogenase E1 component: Q73A0000_03265.
  3-Methylcrotonyl-CoA <=> 3-Methylglutaconyl-CoA. ATP + 3-Methylcrotonyl-CoA + HCO3- <=> ADP + Orthophosphate + 3-Methylglutaconyl-CoA (R04138, EC 6.4.1.4). Catalysed by 3-methylcrotonyl-CoA carboxylase beta subunit: Q73A0000_15990.
  (S)-3-Hydroxy-3-methylglutaryl-CoA <=> Acetoacetate. (S)-3-Hydroxy-3-methylglutaryl-CoA <=> Acetyl-CoA + Acetoacetate (R01360, EC 4.1.3.4). Catalysed by hydroxymethylglutaryl-CoA lyase: Q73A0000_13265.
  Coenzyme M 7-mercaptoheptanoylthreonine-phosphate heterodisulfide <=> Coenzyme B + Coenzyme M. Coenzyme M 7-mercaptoheptanoylthreonine-phosphate heterodisulfide + Dihydromethanophenazine <=> Coenzyme B + Coenzyme M + Methanophenazine (R04540, EC 1.8.98.1). Catalysed by heterodisulfide reductase subunit D: Q73A0000_13390.
  Indoleglycerol phosphate <=> Indole. Indoleglycerol phosphate <=> Indole + D-Glyceraldehyde 3-phosphate (R02340, EC 4.2.1.20). Catalysed by tryptophan synthase alpha chain: Q73A0000_02420; tryptophan synthase beta chain: trpB.
  Acetate <=> Acetyl phosphate. ATP + Acetate <=> ADP + Acetyl phosphate (R00315, EC 2.7.2.1). Catalysed by acetate kinase: Q73A0000_16355.
  Acetate <=> Acetyl-CoA. ATP + Acetate + CoA <=> AMP + Diphosphate + Acetyl-CoA (R00235, EC 6.2.1.1). Catalysed by acetyl-CoA synthetase: acs (Q73A0000_01490).
  5,10-Methylenetetrahydrofolate <=> 5-Methyltetrahydrofolate. 5-Methyltetrahydrofolate + NAD+ <=> 5,10-Methylenetetrahydrofolate + NADH + H+ (R07168, EC 1.5.1.54). Catalysed by methylenetetrahydrofolate reductase (NADH): metF (Q73A0000_10325).
  2-Oxo-3-hydroxy-4-phosphobutanoate <=> O-Phospho-4-hydroxy-L-threonine. O-Phospho-4-hydroxy-L-threonine + 2-Oxoglutarate <=> 2-Oxo-3-hydroxy-4-phosphobutanoate + L-Glutamate (R05085, EC 2.6.1.52). Catalysed by phosphoserine aminotransferase: serC.
  3-Amino-2-oxopropyl phosphate <=> Pyridoxine phosphate. 3-Amino-2-oxopropyl phosphate + 1-Deoxy-D-xylulose 5-phosphate <=> Pyridoxine phosphate + Orthophosphate + 2 H2O (R05838, EC 2.6.99.2). Catalysed by pyridoxine 5-phosphate synthase: Q73A0000_15845.
  Pyridoxine phosphate <=> Pyridoxal phosphate. Pyridoxine phosphate + Oxygen <=> Hydrogen peroxide + Pyridoxal phosphate (R00278, EC 1.4.3.5). Catalysed by pyridoxamine 5'-phosphate oxidase: pdxH (Q73A0000_00565).
  IMP <=> Inosine. IMP + H2O <=> Inosine + Orthophosphate (R01126, EC 3.1.3.5). Catalysed by 5'-nucleotidase: Q73A0000_16220; 5'/3'-nucleotidase: surE.
  AMP <=> Adenosine. AMP + H2O <=> Adenosine + Orthophosphate (R00183, EC 3.1.3.5). Catalysed by 5'-nucleotidase: Q73A0000_16220; 5'/3'-nucleotidase: surE.
  Inosine <=> Hypoxanthine. Inosine + Orthophosphate <=> Hypoxanthine + alpha-D-Ribose 1-phosphate (R01863, EC 2.4.2.1). Catalysed by purine-nucleoside phosphorylase: Q73A0000_14825; purine-nucleoside phosphorylase: deoD.
  Thiamin monophosphate <=> Thiamine. Thiamin monophosphate + H2O <=> Thiamine + Orthophosphate (R02135, EC 3.1.3.100). Catalysed by ribosome biogenesis GTPase / thiamine phosphate phosphatase: rsgA (Q73A0000_03015).
  Thiamine <=> Thiamin diphosphate. ATP + Thiamine <=> AMP + Thiamin diphosphate (R00619, EC 2.7.6.2). Catalysed by thiamine pyrophosphokinase: Q73A0000_10430.
  2-trans,6-trans-Farnesal <=> Farnesoic acid. 2-trans,6-trans-Farnesal + NAD+ + H2O <=> Farnesoic acid + NADH + H+ (R08146, EC 1.2.1.3). Catalysed by aldehyde dehydrogenase (NAD+): Q73A0000_06490, Q73A0000_15975.
  Carbamoyl phosphate <=> N-Carbamoyl-L-aspartate. Carbamoyl phosphate + L-Aspartate <=> Orthophosphate + N-Carbamoyl-L-aspartate (R01397, EC 2.1.3.2). Catalysed by aspartate carbamoyltransferase catalytic subunit: Q73A0000_01585.
  N-Carbamoyl-L-aspartate <=> (S)-Dihydroorotate. (S)-Dihydroorotate + H2O <=> N-Carbamoyl-L-aspartate (R01993, EC 3.5.2.3). Catalysed by dihydroorotase: Q73A0000_13860.
  (S)-Dihydroorotate <=> Orotate. (S)-Dihydroorotate + Quinone <=> Orotate + Hydroquinone (R01868, EC 1.3.5.2). Catalysed by dihydroorotate dehydrogenase: Q73A0000_11930.
  Orotate + 5-Phospho-alpha-D-ribose 1-diphosphate <=> Orotidine 5'-phosphate. Orotidine 5'-phosphate + Diphosphate <=> Orotate + 5-Phospho-alpha-D-ribose 1-diphosphate (R01870, EC 2.4.2.10). Catalysed by uridine monophosphate synthetase: Q73A0000_00690.
  Orotidine 5'-phosphate <=> UMP. Orotidine 5'-phosphate <=> UMP + CO2 (R00965, EC 4.1.1.23). Catalysed by uridine monophosphate synthetase: Q73A0000_00690.
  5-Hydroxyisourate <=> 5-Hydroxy-2-oxo-4-ureido-2,5-dihydro-1H-imidazole-5-carboxylate. 5-Hydroxyisourate + H2O <=> 5-Hydroxy-2-oxo-4-ureido-2,5-dihydro-1H-imidazole-5-carboxylate (R06601, EC 3.5.2.17). Catalysed by 5-hydroxyisourate hydrolase: uraH (Q73A0000_00385), uraH (Q73A0000_04945).
  7,8-Dihydroneopterin 3'-triphosphate <=> 6-Pyruvoyltetrahydropterin. 7,8-Dihydroneopterin 3'-triphosphate <=> 6-Pyruvoyltetrahydropterin + Triphosphate (R04286, EC 4.2.3.12). Catalysed by 6-pyruvoyltetrahydropterin/6-carboxytetrahydropterin synthase: Q73A0000_00375.
  (2R)-3-Sulfolactate <=> 3-Sulfopyruvate. (2R)-3-Sulfolactate + NAD+ <=> 3-Sulfopyruvate + NADH + H+ (R07136, EC 1.1.1.37). Catalysed by malate dehydrogenase: Q73A0000_15450.
  N-Acetylornithine <=> L-Ornithine. N-Acetylornithine + H2O <=> Acetate + L-Ornithine (R00669, EC 3.5.1.16). Catalysed by acetylornithine deacetylase: Q73A0000_01570.
  D-Glucuronate <=> D-Fructuronate (R01482, EC 5.3.1.12). Catalysed by glucuronate isomerase: uxaC.
  L-Serine <=> Pyruvate. L-Serine <=> Pyruvate + Ammonia (R00220, EC 4.3.1.17). Catalysed by L-serine dehydratase: Q73A0000_02540.
  3-Aminopropanal <=> beta-Alanine. 3-Aminopropanal + NAD+ + H2O <=> beta-Alanine + NADH + H+ (R00904, EC 1.2.1.3). Catalysed by aldehyde dehydrogenase (NAD+): Q73A0000_06490, Q73A0000_15975.
  8-Amino-7-(carboxyamino)nonanoate <=> Dethiobiotin. 8-Amino-7-(carboxyamino)nonanoate + ATP <=> Dethiobiotin + ADP + Orthophosphate (R12934, EC 6.3.3.3). Catalysed by dethiobiotin synthetase: bioD.
  L-Histidine <=> Hercynine. L-Histidine + 3 S-Adenosyl-L-methionine + H+ <=> Hercynine + 3 S-Adenosyl-L-homocysteine (R01169, EC 2.1.1.44). Catalysed by L-histidine Nalpha-methyltransferase: Q73A0000_12490.
  Decaprenol phosphate + UDP-N-acetyl-D-glucosamine <=> GlcNAc-pyrophosphoryldecaprenol. UDP-N-acetyl-D-glucosamine + Decaprenol phosphate <=> UMP + GlcNAc-pyrophosphoryldecaprenol (R12075, EC 2.7.8.35). Catalysed by UDP-GlcNAc:undecaprenyl-phosphate/decaprenyl-phosphate GlcNAc-1-phosphate transferase: Q73A0000_13695.
  N4-Acetylaminobutanal <=> 4-Acetamidobutanoate. N4-Acetylaminobutanal + NAD+ + H2O <=> 4-Acetamidobutanoate + NADH + H+ (R05050, EC 1.2.1.3). Catalysed by aldehyde dehydrogenase (NAD+): Q73A0000_06490, Q73A0000_15975.
  Sulfate <=> Adenylyl sulfate. ATP + Sulfate <=> Diphosphate + Adenylyl sulfate (R00529, EC 2.7.7.4). Catalysed by sulfate adenylyltransferase subunit 1: Q73A0000_06405.
  3'-Phosphoadenylyl sulfate <=> Sulfite. Thioredoxin + 3'-Phosphoadenylyl sulfate <=> Thioredoxin disulfide + Sulfite + Adenosine 3',5'-bisphosphate (R02021, EC 1.8.4.8). Catalysed by phosphoadenosine phosphosulfate reductase: Q73A0000_06395.
  UDP-alpha-D-galactose <=> UDP-glucose. UDP-glucose <=> UDP-alpha-D-galactose (R00291, EC 5.1.3.2). Catalysed by UDP-glucose 4-epimerase: galE (Q73A0000_07900).
  1-Acyl-sn-glycerol 3-phosphate <=> Phosphatidate. Phosphatidate + CoA <=> 1-Acyl-sn-glycerol 3-phosphate + Acyl-CoA (R02241, EC 2.3.1.51). Catalysed by 1-acyl-sn-glycerol-3-phosphate acyltransferase: Q73A0000_15160.
  2,5-Dioxopentanoate <=> 2-Oxoglutarate. 2,5-Dioxopentanoate + NADP+ + H2O <=> 2-Oxoglutarate + NADPH + H+ (R00264, EC 1.2.1.3). Catalysed by aldehyde dehydrogenase (NAD+): Q73A0000_06490, Q73A0000_15975.
  L-Ornithine <=> L-Glutamate 5-semialdehyde. L-Ornithine + 2-Oxoglutarate <=> L-Glutamate 5-semialdehyde + L-Glutamate (R00667, EC 2.6.1.13). Catalysed by ornithine--oxo-acid transaminase: rocD (Q73A0000_15025).
  Canthaxanthin <=> Phoenicoxanthin. Canthaxanthin + 2 Reduced ferredoxin + H+ + Oxygen <=> Phoenicoxanthin + 2 Oxidized ferredoxin + H2O (R07568, EC 1.14.15.24). Catalysed by beta-carotene 3-hydroxylase: Q73A0000_02265.
  Phoenicoxanthin <=> Astaxanthin. Phoenicoxanthin + 2 Reduced ferredoxin + H+ + Oxygen <=> Astaxanthin + 2 Oxidized ferredoxin + H2O (R07572, EC 1.14.15.24). Catalysed by beta-carotene 3-hydroxylase: Q73A0000_02265.
  Prephenate <=> 3-(4-Hydroxyphenyl)pyruvate. Prephenate + NAD+ <=> 3-(4-Hydroxyphenyl)pyruvate + CO2 + NADH + H+ (R01728, EC 1.3.1.12). Catalysed by prephenate dehydrogenase: Q73A0000_02560.
  Succinate semialdehyde <=> Succinate. Succinate semialdehyde + NAD+ + H2O <=> Succinate + NADH + H+ (R00713, EC 1.2.1.16). Catalysed by succinate-semialdehyde dehydrogenase / glutarate-semialdehyde dehydrogenase: Q73A0000_15555.
  Succinate semialdehyde <=> Succinate. Succinate semialdehyde + NADP+ + H2O <=> Succinate + NADPH + H+ (R00714, EC 1.2.1.16, 1.2.1.79). Catalysed by succinate-semialdehyde dehydrogenase / glutarate-semialdehyde dehydrogenase: Q73A0000_15555.
  alpha-D-Glucose 6-phosphate <=> D-Glucose 1-phosphate. D-Glucose 1-phosphate <=> alpha-D-Glucose 6-phosphate (R00959, EC 5.4.2.2). Catalysed by phosphoglucomutase: Q73A0000_02755.
  L-Ornithine <=> D-Ornithine (R00672, EC 5.1.1.12). Catalysed by ornithine racemase: Q73A0000_02015.
  L-Arogenate <=> L-Phenylalanine. L-Arogenate <=> L-Phenylalanine + H2O + CO2 (R00691, EC 4.2.1.51). Catalysed by prephenate dehydratase: pheA.
  Hexadecanoic acid <=> Palmitoyl-CoA. ATP + Hexadecanoic acid + CoA <=> AMP + Palmitoyl-CoA + Diphosphate (R01280, EC 6.2.1.3). Catalysed by long-chain-fatty-acid---CoA ligase: Q73A0000_03795, Q73A0000_15860.
  Ubiquinone + NADH + H+ => Ubiquinol + NAD+. Ubiquinone + NADH + H+ + 4 H+ <=> Ubiquinol + NAD+ + 4 H+ (R11945, EC 7.1.1.2). Catalysed by NADH-quinone oxidoreductase subunit A: Q73A0000_00955; NADH-quinone oxidoreductase subunit B: Q73A0000_00950; NADH-quinone oxidoreductase subunit C: Q73A0000_00945; NADH-quinone oxidoreductase subunit D: Q73A0000_00940; NADH-quinone oxidoreductase subunit E: Q73A0000_00935; NADH-quinone oxidoreductase subunit F: nuoF (Q73A0000_00930); NADH-quinone oxidoreductase subunit G: Q73A0000_00920; NADH-quinone oxidoreductase subunit H: nuoH (Q73A0000_00915); NADH-quinone oxidoreductase subunit I: Q73A0000_00910; NADH-quinone oxidoreductase subunit J: Q73A0000_00905; NADH-quinone oxidoreductase subunit K: nuoK (Q73A0000_00900); NADH-quinone oxidoreductase subunit L: nuoL (Q73A0000_00895); NADH-quinone oxidoreductase subunit M: Q73A0000_00890.
  D-Ribose 5-phosphate <=> 5-Phospho-alpha-D-ribose 1-diphosphate. ATP + D-Ribose 5-phosphate <=> AMP + 5-Phospho-alpha-D-ribose 1-diphosphate (R01049, EC 2.7.6.1). Catalysed by ribose-phosphate pyrophosphokinase: Q73A0000_12235.
  2-Oxoadipate <=> Glutaryl-CoA. 2-Oxoadipate + CoA + NAD+ <=> Glutaryl-CoA + CO2 + NADH + H+ (R01933, EC 1.2.1.-). Catalysed by dihydrolipoyl dehydrogenase: lpdA; 2-oxoglutarate dehydrogenase E2 component (dihydrolipoamide succinyltransferase): Q73A0000_02440, odhB.
  Malonyl-[acyl-carrier protein] + Hexadecanoyl-[acp] <=> 3-Oxostearoyl-[acp]. Hexadecanoyl-[acp] + Malonyl-[acyl-carrier protein] <=> 3-Oxostearoyl-[acp] + Acyl-carrier protein + CO2 (R07762, EC 2.3.1.179). Catalysed by 3-oxoacyl-[acyl-carrier-protein] synthase II: fabF.
  3-Oxostearoyl-[acp] <=> (3R)-3-Hydroxyoctadecanoyl-[acyl-carrier protein]. 3-Oxostearoyl-[acp] + NADPH + H+ <=> (3R)-3-Hydroxyoctadecanoyl-[acyl-carrier protein] + NADP+ (R07763, EC 1.1.1.100). Catalysed by 3-oxoacyl-[acyl-carrier protein] reductase: fabG.
  (3R)-3-Hydroxyoctadecanoyl-[acyl-carrier protein] <=> (2E)-Octadecenoyl-[acp]. (3R)-3-Hydroxyoctadecanoyl-[acyl-carrier protein] <=> (2E)-Octadecenoyl-[acp] + H2O (R07764, EC 2.3.1.-, 4.2.1.-). Catalysed by 3-hydroxyacyl-[acyl-carrier-protein] dehydratase: Q73A0000_01455.

The pathway described above: Metabolic pathways - Kaistella flava (ex Peng et al. 2021)
KEGG pathway kfa01100
